Pathway: Metabolic pathways - Mycobacterium tuberculosis CCDC5079 (part 4 of 8)
KEGG pathway mtur01100
Organism: Mycobacterium tuberculosis CCDC5079 (Prokaryotes > Bacteria > Actinomycetota > Mycobacterium)
Derived from the reference map by orthology, which does not show that the pathway is active here.

Proline biosynthesis, glutamate => proline (module M00015, complete in this genome)
1. L-Glutamate <=> L-Glutamyl 5-phosphate. ATP + L-Glutamate <=> ADP + L-Glutamyl 5-phosphate (R00239, EC 2.7.2.11). Catalysed by glutamate 5-kinase: proB (CFBS_2586).
2. L-Glutamyl 5-phosphate <=> L-Glutamate 5-semialdehyde. L-Glutamate 5-semialdehyde + Orthophosphate + NADP+ <=> L-Glutamyl 5-phosphate + NADPH + H+ (R03313, EC 1.2.1.41). Catalysed by glutamate-5-semialdehyde dehydrogenase: proA (CFBS_2571).
3. L-Glutamate 5-semialdehyde <=> (S)-1-Pyrroline-5-carboxylate. L-Glutamate 5-semialdehyde <=> (S)-1-Pyrroline-5-carboxylate + H2O (R03314). Non-enzymatic.
4. (S)-1-Pyrroline-5-carboxylate <=> L-Proline. Reaction R01251 (proC), as in step 3 of module M00972.

Acylglycerol degradation (module M00098, complete in this genome)
1. Triacylglycerol <=> 1,2-Diacyl-sn-glycerol. Triacylglycerol + H2O <=> 1,2-Diacyl-sn-glycerol + Fatty acid (R02250, EC 3.1.1.3). Catalysed by triacylglycerol lipase: CFBS_3266.
2. 1,2-Diacyl-sn-glycerol <=> 1-Acylglycerol. 1,2-Diacyl-sn-glycerol + H2O <=> 1-Acylglycerol + Fatty acid (R02687, EC 3.1.1.3). Catalysed by triacylglycerol lipase: CFBS_3266.
3. 1-Acylglycerol <=> Glycerol. 1-Acylglycerol + H2O <=> Glycerol + Fatty acid (R01351, EC 3.1.1.23). Catalysed by acylglycerol lipase: CFBS_0197.

Propanoyl-CoA metabolism, propanoyl-CoA => succinyl-CoA (module M00741, complete in this genome)
1. Propanoyl-CoA <=> (S)-Methylmalonyl-CoA. ATP + Propanoyl-CoA + HCO3- <=> ADP + Orthophosphate + (S)-Methylmalonyl-CoA (R01859, EC 6.4.1.3). Catalysed by acetyl-CoA/propionyl-CoA/long-chain acyl-CoA carboxylase, biotin carboxylase, biotin carboxyl carrier protein: accA3; acetyl-CoA/propionyl-CoA carboxylase carboxyl transferase subunit: accD6; propionyl-CoA/long-chain acyl-CoA carboxylase carboxyl transferase subunit: accD5; acyl-CoA carboxylase epsilon subunit: CFBS_3472.
2. (S)-Methylmalonyl-CoA <=> (R)-Methylmalonyl-CoA. (R)-Methylmalonyl-CoA <=> (S)-Methylmalonyl-CoA (R02765, EC 5.1.99.1). Catalysed by methylmalonyl-CoA/ethylmalonyl-CoA epimerase: CFBS_1407.
3. (R)-Methylmalonyl-CoA <=> Succinyl-CoA (R00833, EC 5.4.99.2). Catalysed by methylmalonyl-CoA mutase: mutA (CFBS_1590), mutB (CFBS_1591).

Dissimilatory nitrate reduction, nitrate => ammonia (module M00530, complete in this genome)
1. Nitrate <=> Nitrite. Nitrite + Acceptor + H2O <=> Nitrate + Reduced acceptor (R00798, EC 1.7.99.-). Catalysed by nitrate reductase / nitrite oxidoreductase, alpha subunit: narG (CFBS_1240), narX (CFBS_1832); nitrate reductase / nitrite oxidoreductase, beta subunit: narH (CFBS_1241); nitrate reductase gamma subunit: narI (CFBS_1243). Alternatively: Nitrate + Hydroquinone <=> Nitrite + Quinone + H2O (R09497, EC 1.7.5.1). Catalysed by nitrate reductase / nitrite oxidoreductase, alpha subunit: narG, narX; nitrate reductase / nitrite oxidoreductase, beta subunit: narH; nitrate reductase gamma subunit: narI.
2. Nitrite <=> Ammonia. Ammonia + 3 NAD+ + 2 H2O <=> Nitrite + 3 NADH + 3 H+ (R00787, EC 1.7.1.15). Catalysed by nitrite reductase (NADH) large subunit: nirB (CFBS_0269); nitrite reductase (NADH) small subunit: nirD (CFBS_0270).

Pyruvate oxidation, pyruvate => acetyl-CoA (module M00307, complete in this genome)
1. Pyruvate + Thiamin diphosphate => 2-(alpha-Hydroxyethyl)thiamine diphosphate. Pyruvate + Thiamin diphosphate <=> 2-(alpha-Hydroxyethyl)thiamine diphosphate + CO2 (R00014, EC 1.2.4.1, 2.2.1.6). Catalysed by pyruvate dehydrogenase E1 component: aceE (CFBS_2373); acetolactate synthase I/II/III large subunit: ilvB1, ilvB2, ilvX; acetolactate synthase I/III small subunit: ilvN.
2. 2-(alpha-Hydroxyethyl)thiamine diphosphate + Enzyme N6-(lipoyl)lysine <=> [Dihydrolipoyllysine-residue acetyltransferase] S-acetyldihydrolipoyllysine + Thiamin diphosphate (R03270, EC 1.2.4.1). Catalysed by pyruvate dehydrogenase E1 component: aceE.
3. [Dihydrolipoyllysine-residue acetyltransferase] S-acetyldihydrolipoyllysine => Acetyl-CoA + Enzyme N6-(dihydrolipoyl)lysine. Acetyl-CoA + Enzyme N6-(dihydrolipoyl)lysine <=> CoA + [Dihydrolipoyllysine-residue acetyltransferase] S-acetyldihydrolipoyllysine (R02569, EC 2.3.1.12). Catalysed by pyruvate dehydrogenase E2 component (dihydrolipoyllysine-residue acetyltransferase): dlaT (CFBS_2344).
Alternative to steps 1-3: Pyruvate <=> Acetyl-CoA. Pyruvate + CoA + NAD+ <=> Acetyl-CoA + CO2 + NADH + H+ (R00209, EC 1.2.1.104). Catalysed by pyruvate dehydrogenase E1 component: aceE; dihydrolipoyl dehydrogenase: lpd; pyruvate dehydrogenase E2 component (dihydrolipoyllysine-residue acetyltransferase): dlaT. Alternatively: 2 Reduced ferredoxin + Acetyl-CoA + CO2 + 2 H+ <=> 2 Oxidized ferredoxin + Pyruvate + CoA (R01196, EC 1.2.7.11). Catalysed by 2-oxoglutarate/2-oxoacid ferredoxin oxidoreductase subunit alpha: CFBS_2601; 2-oxoglutarate/2-oxoacid ferredoxin oxidoreductase subunit beta: CFBS_2600.
4. Enzyme N6-(dihydrolipoyl)lysine <=> Enzyme N6-(lipoyl)lysine. Reaction R07618 (lpd), as in step 6 of module M00009.

Phosphatidylethanolamine (PE) biosynthesis, PA => PS => PE (module M00093, complete in this genome)
1. Phosphatidate <=> CDP-diacylglycerol. CTP + Phosphatidate <=> Diphosphate + CDP-diacylglycerol (R01799, EC 2.7.7.41). Catalysed by phosphatidate cytidylyltransferase: cdsA (CFBS_3038).
2. CDP-diacylglycerol <=> Phosphatidylserine. CDP-diacylglycerol + L-Serine <=> CMP + Phosphatidylserine (R01800, EC 2.7.8.8). Catalysed by CDP-diacylglycerol---serine O-phosphatidyltransferase: pssA (CFBS_0453).
3. Phosphatidylserine <=> Phosphatidylethanolamine. Phosphatidylserine <=> Phosphatidylethanolamine + CO2 (R02055, EC 4.1.1.65). Catalysed by phosphatidylserine decarboxylase: psd (CFBS_0454).

GDP-Man biosynthesis, Fru-6P => GDP-Man (module M01000, complete in this genome)
1. D-Fructose 6-phosphate <=> D-Mannose 6-phosphate. D-Mannose 6-phosphate <=> D-Fructose 6-phosphate (R00772, EC 5.3.1.8). Catalysed by mannose-6-phosphate isomerase: manA (CFBS_3444).
2. D-Mannose 6-phosphate <=> D-Mannose 1-phosphate (R01818, EC 5.4.2.8). Catalysed by phosphomannomutase: manB1 (CFBS_3446), pmmB (CFBS_3499).
3. D-Mannose 1-phosphate <=> GDP-mannose. GTP + D-Mannose 1-phosphate <=> Diphosphate + GDP-mannose (R00885, EC 2.7.7.13). Catalysed by mannose-1-phosphate guanylyltransferase: manB2 (CFBS_3455).

GDP-D-Rha biosynthesis, GDP-Man => GDP-D-Rha (module M01018, complete in this genome)
1. GDP-mannose <=> GDP-4-dehydro-6-deoxy-D-mannose. GDP-mannose <=> GDP-4-dehydro-6-deoxy-D-mannose + H2O (R00888, EC 4.2.1.47). Catalysed by GDPmannose 4,6-dehydratase: gmdA (CFBS_1611).
2. GDP-4-dehydro-6-deoxy-D-mannose <=> GDP-6-deoxy-D-mannose. GDP-6-deoxy-D-mannose + NAD+ <=> GDP-4-dehydro-6-deoxy-D-mannose + NADH + H+ (R03397, EC 1.1.1.281). Catalysed by GDP-4-dehydro-6-deoxy-D-mannose reductase: gca (CFBS_0121). Alternatively: GDP-6-deoxy-D-mannose + NADP+ <=> GDP-4-dehydro-6-deoxy-D-mannose + NADPH + H+ (R03399, EC 1.1.1.281). Catalysed by GDP-4-dehydro-6-deoxy-D-mannose reductase: gca.

Cysteine biosynthesis, serine => cysteine (module M00021, complete in this genome)
1. L-Serine <=> O-Acetyl-L-serine. L-Serine + Acetyl-CoA <=> O-Acetyl-L-serine + CoA (R00586, EC 2.3.1.30). Catalysed by serine O-acetyltransferase: cysE (CFBS_2472).
2. O-Acetyl-L-serine + Hydrogen sulfide <=> L-Cysteine. O-Acetyl-L-serine + Hydrogen sulfide <=> L-Cysteine + Acetate (R00897, EC 2.5.1.47). Catalysed by cysteine synthase: cysK1 (CFBS_2471), CFBS_3905.

UDP-Gal biosynthesis, Gal => UDP-Gal (module M00554, complete in this genome)
1. alpha-D-Galactose <=> alpha-D-Galactose 1-phosphate. ATP + alpha-D-Galactose <=> ADP + alpha-D-Galactose 1-phosphate (R01092, EC 2.7.1.6). Catalysed by galactokinase: CFBS_0649.
2. alpha-D-Galactose 1-phosphate <=> UDP-alpha-D-galactose. UDP-glucose + alpha-D-Galactose 1-phosphate <=> D-Glucose 1-phosphate + UDP-alpha-D-galactose (R00955, EC 2.7.7.12). Catalysed by UDPglucose--hexose-1-phosphate uridylyltransferase: CFBS_0647.

Phosphate acetyltransferase-acetate kinase pathway, acetyl-CoA => acetate (module M00579, complete in this genome)
1. Acetyl-CoA <=> Acetyl phosphate. Acetyl-CoA + Orthophosphate <=> CoA + Acetyl phosphate (R00230, EC 2.3.1.8). Catalysed by phosphate acetyltransferase: CFBS_0424.
2. Acetyl phosphate <=> Acetate. ATP + Acetate <=> ADP + Acetyl phosphate (R00315, EC 2.7.2.1). Catalysed by acetate kinase: ackA (CFBS_0425).

UDP-Galf biosynthesis, UDP-Glc => UDP-Galf (module M01004, complete in this genome)
1. UDP-glucose <=> UDP-alpha-D-galactose (R00291, EC 5.1.3.2). Catalysed by UDP-glucose 4-epimerase: galE2 (CFBS_0523), CFBS_3685, galE1 (CFBS_3850).
2. UDP-alpha-D-galactose <=> UDP-alpha-D-galactofuranose (R00505, EC 5.4.99.9). Catalysed by UDP-galactopyranose mutase: glf (CFBS_4038).

Tetrahydrofolate biosynthesis, GTP => THF (module M00126, partly present)
1. GTP <=> Formamidopyrimidine nucleoside triphosphate. GTP + H2O <=> Formamidopyrimidine nucleoside triphosphate (R00428, EC 3.5.4.16). Catalysed by GTP cyclohydrolase IA: folE (CFBS_3825).
2. Formamidopyrimidine nucleoside triphosphate <=> 2,5-Diaminopyrimidine nucleoside triphosphate. Formamidopyrimidine nucleoside triphosphate + H2O <=> 2,5-Diaminopyrimidine nucleoside triphosphate + Formate (R05046, EC 3.5.4.16). Catalysed by GTP cyclohydrolase IA: folE.
3. 2,5-Diaminopyrimidine nucleoside triphosphate <=> 2,5-Diamino-6-(5'-triphosphoryl-3',4'-trihydroxy-2'-oxopentyl)-amino-4-oxopyrimidine (R05048, EC 3.5.4.16). Catalysed by GTP cyclohydrolase IA: folE.
4. 2,5-Diamino-6-(5'-triphosphoryl-3',4'-trihydroxy-2'-oxopentyl)-amino-4-oxopyrimidine <=> 7,8-Dihydroneopterin 3'-triphosphate. 7,8-Dihydroneopterin 3'-triphosphate + H2O <=> 2,5-Diamino-6-(5'-triphosphoryl-3',4'-trihydroxy-2'-oxopentyl)-amino-4-oxopyrimidine (R04639, EC 3.5.4.16). Catalysed by GTP cyclohydrolase IA: folE.
5. 7,8-Dihydroneopterin 3'-triphosphate <=> Dihydroneopterin phosphate. Reaction R04638. No gene is listed for this step.
6. Dihydroneopterin phosphate <=> 7,8-Dihydroneopterin. Reaction R04621. No gene is listed for this step.
7. 7,8-Dihydroneopterin <=> 6-(Hydroxymethyl)-7,8-dihydropterin. 7,8-Dihydroneopterin <=> Glycolaldehyde + 6-(Hydroxymethyl)-7,8-dihydropterin (R03504, EC 4.1.2.25). Catalysed by 7,8-dihydroneopterin aldolase/epimerase/oxygenase: folB (CFBS_3823).
8. 6-(Hydroxymethyl)-7,8-dihydropterin <=> 6-Hydroxymethyl-7,8-dihydropterin diphosphate. ATP + 6-(Hydroxymethyl)-7,8-dihydropterin <=> AMP + 6-Hydroxymethyl-7,8-dihydropterin diphosphate (R03503, EC 2.7.6.3). Catalysed by 2-amino-4-hydroxy-6-hydroxymethyldihydropteridine diphosphokinase: folK (CFBS_3822).
9. From the product of step 7: 6-(Hydroxymethyl)-7,8-dihydropterin <=> Dihydropteroate. 6-(Hydroxymethyl)-7,8-dihydropterin + 4-Aminobenzoate <=> Dihydropteroate + H2O (R03066, EC 2.5.1.15). Catalysed by dihydropteroate synthase: folP2 (CFBS_1286), folP1 (CFBS_3824).
10. From the product of step 8: 6-Hydroxymethyl-7,8-dihydropterin diphosphate <=> Dihydropteroate. 6-Hydroxymethyl-7,8-dihydropterin diphosphate + 4-Aminobenzoate <=> Diphosphate + Dihydropteroate (R03067, EC 2.5.1.15). Catalysed by dihydropteroate synthase: folP2, folP1.
11. Dihydropteroate <=> Dihydrofolate. ATP + Dihydropteroate + L-Glutamate <=> ADP + Orthophosphate + Dihydrofolate (R02237, EC 6.3.2.12, 6.3.2.17). Catalysed by dihydrofolate synthase / folylpolyglutamate synthase: folC (CFBS_2594).
12. Dihydrofolate <=> Tetrahydrofolate. Tetrahydrofolate + NAD+ <=> Dihydrofolate + NADH + H+ (R00936, EC 1.5.1.3). Catalysed by dihydrofolate reductase: dfrA (CFBS_2919). Alternatively: Tetrahydrofolate + NADP+ <=> Dihydrofolate + NADPH + H+ (R00939, EC 1.5.1.3). Catalysed by dihydrofolate reductase: dfrA.

Reductive citrate cycle (Arnon-Buchanan cycle) (module M00173, partly present)
1. Acetyl-CoA <=> Pyruvate. Reaction R01196 (CFBS_2601, CFBS_2600), as in the alternative to steps 1-3 of module M00307.
2. Pyruvate <=> Phosphoenolpyruvate. ATP + Pyruvate + Orthophosphate <=> AMP + Phosphoenolpyruvate + Diphosphate (R00206, EC 2.7.9.1). Catalysed by pyruvate, orthophosphate dikinase: ppdK (CFBS_1195).
3. Phosphoenolpyruvate <=> Oxaloacetate. Reaction R00345. No gene is listed for this step.
Alternative to steps 2-3: Pyruvate <=> Oxaloacetate. ATP + Pyruvate + HCO3- <=> ADP + Orthophosphate + Oxaloacetate (R00344, EC 6.4.1.1). Catalysed by pyruvate carboxylase: pca (CFBS_3129).
4. Oxaloacetate <=> (S)-Malate. Reaction R00342 (mdh), as in step 10 of module M00009.
5. (S)-Malate <=> Fumarate. Reaction R01082 (fumC), as in step 9 of module M00009.
6. Fumarate <=> Succinate. Reaction R02164 (CFBS_0265, sdhA, CFBS_0264, sdhB, sdhC, sdhD, frdA, frdB, frdC, frdD), as in step 8 of module M00009.
7. Succinate <=> Succinyl-CoA. Reaction R00405 (sucD, sucC), as in step 7 of module M00009.
8. Succinyl-CoA <=> 2-Oxoglutarate. Reaction R01197 (CFBS_2601, CFBS_2600), as in the alternative to steps 4-5 of module M00009.
9. 2-Oxoglutarate <=> Isocitrate. Reaction R00267 (icd1, icd2), as in step 3 of module M00009.
10. Isocitrate <=> cis-Aconitate. Reaction R01900 (acn), as in step 2 of module M00009.
11. cis-Aconitate <=> Citrate. Reaction R01325 (acn), as in step 2 of module M00009.
12. Citrate <=> (3S)-Citryl-CoA. Reaction R01322. No gene is listed for this step.
13. (3S)-Citryl-CoA <=> Oxaloacetate + Acetyl-CoA. Reaction R00354. No gene is listed for this step.

Cobalamin biosynthesis, aerobic, uroporphyrinogen III => precorrin 2 => cobyrinate a,c-diamide (module M00925, partly present)
1. Uroporphyrinogen III <=> Precorrin 2. Reaction R03194 (cysG, hemD), as in step 6 of module M00846.
2. Precorrin 2 <=> Precorrin 3A. S-Adenosyl-L-methionine + Precorrin 2 <=> S-Adenosyl-L-homocysteine + Precorrin 3A + H+ (R03948, EC 2.1.1.130). Catalysed by precorrin-2 C20-methyltransferase / precorrin-3B C17-methyltransferase: cobI (CFBS_2187).
3. Precorrin 3A <=> Precorrin 3B. Precorrin 3A + Oxygen + NADH + H+ <=> Precorrin 3B + NAD+ + H2O (R05217, EC 1.14.13.83). Catalysed by precorrin-3B synthase: cobG (CFBS_2185).
4. Precorrin 3B <=> Precorrin 4. S-Adenosyl-L-methionine + Precorrin 3B <=> S-Adenosyl-L-homocysteine + Precorrin 4 (R05180, EC 2.1.1.131). Catalysed by precorrin-2 C20-methyltransferase / precorrin-3B C17-methyltransferase: cobI.
5. Precorrin 4 <=> Precorrin 5. S-Adenosyl-L-methionine + Precorrin 4 <=> S-Adenosyl-L-homocysteine + Precorrin 5 (R05181, EC 2.1.1.133). Catalysed by precorrin-4/cobalt-precorrin-4 C11-methyltransferase: cobM (CFBS_2192).
6. Precorrin 5 <=> Precorrin 6X. Reaction R05219. No gene is listed for this step.
7. Precorrin 6X <=> Precorrin 6Y. Precorrin 6Y + NADP+ <=> Precorrin 6X + NADPH + H+ (R05150, EC 1.3.1.54). Catalysed by precorrin-6A/cobalt-precorrin-6A reductase: cobK (CFBS_2191).
8. Precorrin 6Y <=> Precorrin 8X. 2 S-Adenosyl-L-methionine + Precorrin 6Y <=> 2 S-Adenosyl-L-homocysteine + Precorrin 8X + CO2 (R05149, EC 2.1.1.132). Catalysed by precorrin-6B C5,15-methyltransferase / cobalt-precorrin-6B C5,C15-methyltransferase: cobL (CFBS_2193).
9. Precorrin 8X <=> Hydrogenobyrinate (R05177, EC 5.4.99.61). Catalysed by precorrin-8X/cobalt-precorrin-8 methylmutase: cobH (CFBS_2186).
10. Hydrogenobyrinate <=> Hydrogenobyrinate a,c diamide. Hydrogenobyrinate + 2 L-Glutamine + 2 ATP + 2 H2O <=> Hydrogenobyrinate a,c diamide + 2 Orthophosphate + 2 L-Glutamate + 2 ADP (R05224, EC 6.3.5.9). Catalysed by cobyrinic acid a,c-diamide synthase: cobB (CFBS_3003).
11. Hydrogenobyrinate a,c diamide <=> Cob(II)yrinate a,c diamide. Hydrogenobyrinate a,c diamide + Cobalt ion + ATP + H2O <=> Cob(II)yrinate a,c diamide + Orthophosphate + ADP + H+ (R05227, EC 6.6.1.2). Catalysed by cobaltochelatase CobN: cobN (CFBS_2182).

Heme biosynthesis, plants and bacteria, glutamate => heme (module M00121, partly present)
1. L-Glutamate <=> L-Glutamyl-tRNA(Glu). tRNA(Glu) + L-Glutamate + ATP <=> L-Glutamyl-tRNA(Glu) + Diphosphate + AMP (R05578, EC 6.1.1.17). Catalysed by glutamyl-tRNA synthetase: gltX (CFBS_3155).
2. L-Glutamyl-tRNA(Glu) <=> (S)-4-Amino-5-oxopentanoate. Reaction R04109 (hemA), as in step 1 of module M00926.
3. (S)-4-Amino-5-oxopentanoate <=> 5-Aminolevulinate. Reaction R02272 (hemL), as in step 2 of module M00926.
4. 5-Aminolevulinate <=> Porphobilinogen. Reaction R00036 (hemB), as in step 3 of module M00926.
5. Porphobilinogen <=> Hydroxymethylbilane. Reaction R00084 (CFBS_0532), as in step 4 of module M00926.
6. Hydroxymethylbilane <=> Uroporphyrinogen III. Reaction R03165 (CFBS_0277, hemD), as in step 5 of module M00926.
7. Uroporphyrinogen III <=> Coproporphyrinogen III. Reaction R03197 (hemE), as in step 6 of module M00926.
8. Coproporphyrinogen III <=> Protoporphyrinogen IX. Reaction R03220 or R06895. No gene is listed for this step.
9. Protoporphyrinogen IX <=> Protoporphyrin. Protoporphyrinogen IX + 3 Oxygen <=> Protoporphyrin + 3 Hydrogen peroxide (R03222, EC 1.3.3.4). Catalysed by protoporphyrinogen/coproporphyrinogen III oxidase: hemY.
10. Protoporphyrin <=> Heme. Protoporphyrin + Fe2+ <=> Heme + 2 H+ (R00310, EC 4.98.1.1). Catalysed by protoporphyrin/coproporphyrin ferrochelatase: hemH.

Riboflavin biosynthesis, plants and bacteria, GTP => riboflavin/FMN/FAD (module M00125, partly present)
1. GTP <=> 2,5-Diamino-6-(5-phospho-D-ribosylamino)pyrimidin-4(3H)-one. GTP + 4 H2O <=> Formate + 2,5-Diamino-6-(5-phospho-D-ribosylamino)pyrimidin-4(3H)-one + 2 Orthophosphate (R00425, EC 3.5.4.25). Catalysed by 3,4-dihydroxy 2-butanone 4-phosphate synthase / GTP cyclohydrolase II: ribA2 (CFBS_1506), ribA1 (CFBS_2037).
2. 2,5-Diamino-6-(5-phospho-D-ribosylamino)pyrimidin-4(3H)-one <=> 5-Amino-6-(5'-phosphoribosylamino)uracil. 2,5-Diamino-6-(5-phospho-D-ribosylamino)pyrimidin-4(3H)-one + H2O <=> 5-Amino-6-(5'-phosphoribosylamino)uracil + Ammonia (R03459, EC 3.5.4.26). Catalysed by diaminohydroxyphosphoribosylaminopyrimidine deaminase / 5-amino-6-(5-phosphoribosylamino)uracil reductase: ribG (CFBS_1500).
3. 5-Amino-6-(5'-phosphoribosylamino)uracil <=> 5-Amino-6-(5'-phospho-D-ribitylamino)uracil. 5-Amino-6-(5'-phospho-D-ribitylamino)uracil + NADP+ <=> 5-Amino-6-(5'-phosphoribosylamino)uracil + NADPH + H+ (R03458, EC 1.1.1.193). Catalysed by diaminohydroxyphosphoribosylaminopyrimidine deaminase / 5-amino-6-(5-phosphoribosylamino)uracil reductase: ribG.
4. 5-Amino-6-(5'-phospho-D-ribitylamino)uracil <=> 5-Amino-6-(1-D-ribitylamino)uracil. Reaction R07280. No gene is listed for this step.
5. New starting compound: D-Ribulose 5-phosphate <=> L-3,4-Dihydroxybutan-2-one 4-phosphate. D-Ribulose 5-phosphate <=> L-3,4-Dihydroxybutan-2-one 4-phosphate + Formate (R07281, EC 4.1.99.12). Catalysed by 3,4-dihydroxy 2-butanone 4-phosphate synthase / GTP cyclohydrolase II: ribA2, ribA1.
6. 5-Amino-6-(1-D-ribitylamino)uracil + L-3,4-Dihydroxybutan-2-one 4-phosphate <=> 6,7-Dimethyl-8-(D-ribityl)lumazine. 5-Amino-6-(1-D-ribitylamino)uracil + L-3,4-Dihydroxybutan-2-one 4-phosphate <=> 6,7-Dimethyl-8-(D-ribityl)lumazine + 2 H2O + Orthophosphate (R04457, EC 2.5.1.78). Catalysed by 6,7-dimethyl-8-ribityllumazine synthase: ribH (CFBS_1507).
7. 6,7-Dimethyl-8-(D-ribityl)lumazine <=> Riboflavin. 2 6,7-Dimethyl-8-(D-ribityl)lumazine <=> Riboflavin + 5-Amino-6-(1-D-ribitylamino)uracil (R00066, EC 2.5.1.9). Catalysed by riboflavin synthase: ribC (CFBS_1503).
8. Riboflavin <=> FMN. ATP + Riboflavin <=> ADP + FMN (R00549, EC 2.7.1.26). Catalysed by riboflavin kinase / FMN adenylyltransferase: ribF (CFBS_2943).
9. FMN <=> FAD. ATP + FMN <=> Diphosphate + FAD (R00161, EC 2.7.7.2). Catalysed by riboflavin kinase / FMN adenylyltransferase: ribF.

Menaquinone biosynthesis, chorismate (+ polyprenyl-PP) => menaquinol (module M00116, partly present)
1. Chorismate <=> Isochorismate (R01717, EC 5.4.4.2). Catalysed by isochorismate synthase: entC (CFBS_3402).
2. Isochorismate <=> 2-Succinyl-5-enolpyruvyl-6-hydroxy-3-cyclohexene-1-carboxylate. Isochorismate + 2-Oxoglutarate <=> 2-Succinyl-5-enolpyruvyl-6-hydroxy-3-cyclohexene-1-carboxylate + CO2 (R08165, EC 2.2.1.9). Catalysed by 2-succinyl-5-enolpyruvyl-6-hydroxy-3-cyclohexene-1-carboxylate synthase: menD (CFBS_0579).
3. 2-Succinyl-5-enolpyruvyl-6-hydroxy-3-cyclohexene-1-carboxylate <=> (1R,6R)-6-Hydroxy-2-succinylcyclohexa-2,4-diene-1-carboxylate. Reaction R08166. No gene is listed for this step.
4. (1R,6R)-6-Hydroxy-2-succinylcyclohexa-2,4-diene-1-carboxylate <=> 2-Succinylbenzoate. 2-Succinylbenzoate + H2O <=> (1R,6R)-6-Hydroxy-2-succinylcyclohexa-2,4-diene-1-carboxylate (R04031, EC 4.2.1.113). Catalysed by o-succinylbenzoate synthase: menC (CFBS_0577).
5. 2-Succinylbenzoate <=> 2-Succinylbenzoyl-CoA. ATP + 2-Succinylbenzoate + CoA <=> AMP + Diphosphate + 2-Succinylbenzoyl-CoA (R04030, EC 6.2.1.26). Catalysed by o-succinylbenzoate---CoA ligase: menE (CFBS_0566).
6. 2-Succinylbenzoyl-CoA <=> 1,4-Dihydroxy-2-naphthoyl-CoA. 2-Succinylbenzoyl-CoA <=> 1,4-Dihydroxy-2-naphthoyl-CoA + H2O (R07263, EC 4.1.3.36). Catalysed by naphthoate synthase: menB (CFBS_0572).
7. 1,4-Dihydroxy-2-naphthoyl-CoA <=> 1,4-Dihydroxy-2-naphthoate. 1,4-Dihydroxy-2-naphthoyl-CoA + H2O <=> 1,4-Dihydroxy-2-naphthoate + CoA (R07262, EC 3.1.2.28). Catalysed by 1,4-dihydroxy-2-naphthoyl-CoA hydrolase: CFBS_1939.
8. 1,4-Dihydroxy-2-naphthoate + all-trans-Polyprenyl diphosphate <=> Demethylmenaquinol. all-trans-Polyprenyl diphosphate + 1,4-Dihydroxy-2-naphthoate <=> Demethylmenaquinol + Diphosphate + CO2 (R10757, EC 2.5.1.74). Catalysed by 1,4-dihydroxy-2-naphthoate polyprenyltransferase: CFBS_0558.
9. Demethylmenaquinol <=> Menaquinol. Demethylmenaquinol + S-Adenosyl-L-methionine <=> Menaquinol + S-Adenosyl-L-homocysteine (R09736, EC 2.1.1.163). Catalysed by demethylmenaquinone methyltransferase / 2-methoxy-6-polyprenyl-1,4-benzoquinol methylase: menH (CFBS_0582).

Leucine degradation, leucine => acetoacetate + acetyl-CoA (module M00036, partly present)
1. L-Leucine <=> 4-Methyl-2-oxopentanoate. L-Leucine + 2-Oxoglutarate <=> 4-Methyl-2-oxopentanoate + L-Glutamate (R01090, EC 2.6.1.42). Catalysed by branched-chain amino acid aminotransferase: ilvE.
2. 4-Methyl-2-oxopentanoate + Enzyme N6-(lipoyl)lysine => [Dihydrolipoyllysine-residue (2-methylpropanoyl)transferase] S-(3-methylbutanoyl)dihydrolipoyllysine. 4-Methyl-2-oxopentanoate + Thiamin diphosphate <=> 3-Methyl-1-hydroxybutyl-ThPP + CO2 (R07601, EC 1.2.4.4). Catalysed by 2-oxoisovalerate dehydrogenase E1 component subunit alpha: pdhA (CFBS_2645); 2-oxoisovalerate dehydrogenase E1 component subunit beta: pdhB (CFBS_2644). Then: 3-Methyl-1-hydroxybutyl-ThPP + Enzyme N6-(lipoyl)lysine <=> [Dihydrolipoyllysine-residue (2-methylpropanoyl)transferase] S-(3-methylbutanoyl)dihydrolipoyllysine + Thiamin diphosphate (R07602, EC 1.2.4.4). Catalysed by 2-oxoisovalerate dehydrogenase E1 component subunit alpha: pdhA; 2-oxoisovalerate dehydrogenase E1 component subunit beta: pdhB.
3. [Dihydrolipoyllysine-residue (2-methylpropanoyl)transferase] S-(3-methylbutanoyl)dihydrolipoyllysine <=> 3-Methylbutanoyl-CoA + Enzyme N6-(dihydrolipoyl)lysine. 3-Methylbutanoyl-CoA + Enzyme N6-(dihydrolipoyl)lysine <=> CoA + [Dihydrolipoyllysine-residue (2-methylpropanoyl)transferase] S-(3-methylbutanoyl)dihydrolipoyllysine (R04097, EC 2.3.1.168). Catalysed by 2-oxoisovalerate dehydrogenase E2 component (dihydrolipoyl transacylase): pdhC (CFBS_2643).
4. Enzyme N6-(dihydrolipoyl)lysine <=> Enzyme N6-(lipoyl)lysine. Reaction R07618 (lpd), as in step 6 of module M00009.
5. From the product of step 3: 3-Methylbutanoyl-CoA <=> 3-Methylcrotonyl-CoA. 3-Methylbutanoyl-CoA + FAD <=> 3-Methylcrotonyl-CoA + FADH2 (R04095, EC 1.3.8.7). Catalysed by acyl-CoA dehydrogenase: fadE1, fadE2, fadE4, fadE13, fadE23.
6. 3-Methylcrotonyl-CoA <=> 3-Methylglutaconyl-CoA. ATP + 3-Methylcrotonyl-CoA + HCO3- <=> ADP + Orthophosphate + 3-Methylglutaconyl-CoA (R04138, EC 6.4.1.4). Catalysed by 3-methylcrotonyl-CoA carboxylase alpha subunit: accA1 (CFBS_2650); 3-methylcrotonyl-CoA carboxylase beta subunit: accD1 (CFBS_2651).
7. 3-Methylglutaconyl-CoA <=> (S)-3-Hydroxy-3-methylglutaryl-CoA. Reaction R02085. No gene is listed for this step.
8. (S)-3-Hydroxy-3-methylglutaryl-CoA <=> Acetoacetate. Reaction R01360. No gene is listed for this step.

Shikimate pathway, phosphoenolpyruvate + erythrose-4P => chorismate (module M00022, partly present)
1. Phosphoenolpyruvate + D-Erythrose 4-phosphate <=> 2-Dehydro-3-deoxy-D-arabino-heptonate 7-phosphate. Phosphoenolpyruvate + D-Erythrose 4-phosphate + H2O <=> 2-Dehydro-3-deoxy-D-arabino-heptonate 7-phosphate + Orthophosphate (R01826, EC 2.5.1.54). Catalysed by 3-deoxy-7-phosphoheptulonate synthase: aroG (CFBS_2305).
2. 2-Dehydro-3-deoxy-D-arabino-heptonate 7-phosphate <=> 3-Dehydroquinate. 2-Dehydro-3-deoxy-D-arabino-heptonate 7-phosphate <=> 3-Dehydroquinate + Orthophosphate (R03083, EC 4.2.3.4). Catalysed by 3-dehydroquinate synthase: aroB (CFBS_2689).
3. 3-Dehydroquinate <=> 3-Dehydroshikimate. 3-Dehydroquinate <=> 3-Dehydroshikimate + H2O (R03084, EC 4.2.1.10). Catalysed by 3-dehydroquinate dehydratase II: aroD (CFBS_2688).
4. 3-Dehydroshikimate <=> Shikimate. Reaction R02413. No gene is listed for this step.
5. Shikimate <=> Shikimate 3-phosphate. ATP + Shikimate <=> ADP + Shikimate 3-phosphate (R02412, EC 2.7.1.71). Catalysed by shikimate kinase: aroK (CFBS_2690).
6. Shikimate 3-phosphate <=> 5-O-(1-Carboxyvinyl)-3-phosphoshikimate. Phosphoenolpyruvate + Shikimate 3-phosphate <=> Orthophosphate + 5-O-(1-Carboxyvinyl)-3-phosphoshikimate (R03460, EC 2.5.1.19). Catalysed by 3-phosphoshikimate 1-carboxyvinyltransferase: aroA (CFBS_3417).
7. 5-O-(1-Carboxyvinyl)-3-phosphoshikimate <=> Chorismate. 5-O-(1-Carboxyvinyl)-3-phosphoshikimate <=> Chorismate + Orthophosphate (R01714, EC 4.2.3.5). Catalysed by chorismate synthase: aroF (CFBS_2691).

Tryptophan biosynthesis, chorismate => tryptophan (module M00023, partly present)
1. Chorismate <=> Anthranilate. Chorismate + Ammonia <=> Anthranilate + Pyruvate + H2O (R00985, EC 4.1.3.27). Catalysed by anthranilate synthase component I: trpE (CFBS_1697). Alternatively: Chorismate + L-Glutamine <=> Anthranilate + Pyruvate + L-Glutamate (R00986, EC 4.1.3.27). Catalysed by anthranilate synthase component I: trpE.
2. Anthranilate <=> N-(5-Phospho-D-ribosyl)anthranilate. N-(5-Phospho-D-ribosyl)anthranilate + Diphosphate <=> Anthranilate + 5-Phospho-alpha-D-ribose 1-diphosphate (R01073, EC 2.4.2.18). Catalysed by anthranilate phosphoribosyltransferase: trpD (CFBS_2321).
3. N-(5-Phospho-D-ribosyl)anthranilate <=> 1-(2-Carboxyphenylamino)-1-deoxy-D-ribulose 5-phosphate (R03509, EC 5.3.1.24). Catalysed by phosphoribosyl isomerase A: hisA.
4. 1-(2-Carboxyphenylamino)-1-deoxy-D-ribulose 5-phosphate <=> Indoleglycerol phosphate. 1-(2-Carboxyphenylamino)-1-deoxy-D-ribulose 5-phosphate <=> Indoleglycerol phosphate + CO2 + H2O (R03508, EC 4.1.1.48). Catalysed by indole-3-glycerol phosphate synthase: trpC (CFBS_1699).
5. Indoleglycerol phosphate <=> L-Tryptophan. L-Serine + Indoleglycerol phosphate <=> L-Tryptophan + D-Glyceraldehyde 3-phosphate + H2O (R02722, EC 4.2.1.20). Catalysed by tryptophan synthase alpha chain: trpA (CFBS_1701); tryptophan synthase beta chain: trpB (CFBS_1700).

De novo pyrimidine biosynthesis, glutamine (+ PRPP) => UMP (module M00051, partly present)
1. L-Glutamine <=> Carbamoyl phosphate. Reaction R00575 (carB, carA), as in step 2 of module M00978.
2. Carbamoyl phosphate <=> N-Carbamoyl-L-aspartate. Carbamoyl phosphate + L-Aspartate <=> Orthophosphate + N-Carbamoyl-L-aspartate (R01397, EC 2.1.3.2). Catalysed by aspartate carbamoyltransferase catalytic subunit: pyrB (CFBS_1470).
3. N-Carbamoyl-L-aspartate <=> (S)-Dihydroorotate. (S)-Dihydroorotate + H2O <=> N-Carbamoyl-L-aspartate (R01993, EC 3.5.2.3). Catalysed by dihydroorotase: pyrC (CFBS_1471).
4. (S)-Dihydroorotate <=> Orotate. (S)-Dihydroorotate + Quinone <=> Orotate + Hydroquinone (R01868, EC 1.3.5.2). Catalysed by dihydroorotate dehydrogenase: pyrD (CFBS_2267).
5. Orotate + 5-Phospho-alpha-D-ribose 1-diphosphate <=> Orotidine 5'-phosphate. Orotidine 5'-phosphate + Diphosphate <=> Orotate + 5-Phospho-alpha-D-ribose 1-diphosphate (R01870, EC 2.4.2.10). Catalysed by orotate phosphoribosyltransferase: pyrE (CFBS_0398).
6. Orotidine 5'-phosphate <=> UMP. Orotidine 5'-phosphate <=> UMP + CO2 (R00965, EC 4.1.1.23). Catalysed by orotidine-5'-phosphate decarboxylase: pyrF (CFBS_1475).

F420 biosynthesis, archaea (module M00378, partly present)
1. 5-Amino-6-(1-D-ribitylamino)uracil <=> 5-Amino-5-(4-hydroxybenzyl)-6-(D-ribitylimino)-5,6-dihydrouracil. 5-Amino-6-(1-D-ribitylamino)uracil + L-Tyrosine + S-Adenosyl-L-methionine <=> 5-Amino-5-(4-hydroxybenzyl)-6-(D-ribitylimino)-5,6-dihydrouracil + Iminoglycine + L-Methionine + 5'-Deoxyadenosine (R12161, EC 2.5.1.147). Catalysed by FO synthase: fbiC (CFBS_1252).
2. 5-Amino-5-(4-hydroxybenzyl)-6-(D-ribitylimino)-5,6-dihydrouracil <=> 7,8-Didemethyl-8-hydroxy-5-deazariboflavin. 5-Amino-5-(4-hydroxybenzyl)-6-(D-ribitylimino)-5,6-dihydrouracil + S-Adenosyl-L-methionine <=> 7,8-Didemethyl-8-hydroxy-5-deazariboflavin + Ammonia + L-Methionine + 5'-Deoxyadenosine (R12162, EC 4.3.1.32). Catalysed by FO synthase: fbiC.
3. New starting compound: (2S)-2-Phospholactate <=> (2S)-Lactyl-2-diphospho-5'-guanosine. (2S)-2-Phospholactate + GTP <=> (2S)-Lactyl-2-diphospho-5'-guanosine + Diphosphate (R09397, EC 2.7.7.68). Catalysed by 2-phospho-L-lactate/phosphoenolpyruvate guanylyltransferase: CFBS_3146.
4. (2S)-Lactyl-2-diphospho-5'-guanosine + 7,8-Didemethyl-8-hydroxy-5-deazariboflavin <=> Coenzyme F420-0. 7,8-Didemethyl-8-hydroxy-5-deazariboflavin + (2S)-Lactyl-2-diphospho-5'-guanosine <=> Coenzyme F420-0 + GMP (R09398, EC 2.7.8.28). Catalysed by LPPG:FO 2-phospho-L-lactate transferase: fbiA (CFBS_3450).
5. Coenzyme F420-0 <=> Coenzyme F420-1. Coenzyme F420-0 + GTP + L-Glutamate <=> Coenzyme F420-1 + GDP + Orthophosphate (R09399, EC 6.3.2.31). Catalysed by dehydro coenzyme F420 reductase / coenzyme F420-0:L-glutamate ligase / coenzyme F420-1:gamma-L-glutamate ligase: fbiB (CFBS_3451).
6. Coenzyme F420-1 <=> Coenzyme F420. Coenzyme F420-1 + GTP + L-Glutamate <=> Coenzyme F420 + GDP + Orthophosphate (R09400, EC 6.3.2.34). Catalysed by dehydro coenzyme F420 reductase / coenzyme F420-0:L-glutamate ligase / coenzyme F420-1:gamma-L-glutamate ligase: fbiB.

Thiamine biosynthesis, prokaryotes, AIR (+ DXP/glycine) => TMP/TPP (module M00895, partly present)
1. Sulfur-carrier protein <=> Adenylyl-[sulfur-carrier protein]. Reaction R07459. No gene is listed for this step.
